A KEGG organism pathway
Organism: Clostridium pasteurianum BC1 (Prokaryotes > Bacteria > Clostridia > Clostridium)
Derived from the reference map by orthology, which does not show that the pathway is active here.

Reactions
  4-Hydroxy-2-oxopentanoate => Acetaldehyde + Pyruvate. Acetaldehyde + Pyruvate <=> 4-Hydroxy-2-oxopentanoate (R00750, EC 4.1.3.39). Catalysed by 4-hydroxy 2-oxovalerate aldolase: Clopa_0658, Clopa_1159.
  2-Hydroxymuconate <=> gamma-Oxalocrotonate (R03966, EC 5.3.2.6). Catalysed by 4-oxalocrotonate tautomerase: Clopa_0731, Clopa_1075.
  2-Carboxy-2,5-dihydro-5-oxofuran-2-acetate <=> 2-Oxo-2,3-dihydrofuran-5-acetate. 2-Carboxy-2,5-dihydro-5-oxofuran-2-acetate <=> 2-Oxo-2,3-dihydrofuran-5-acetate + CO2 (R03470, EC 4.1.1.44). Catalysed by 4-carboxymuconolactone decarboxylase: Clopa_2708, Clopa_3876.
  (S)-3-Hydroxybutanoyl-CoA => Acetoacetyl-CoA. (S)-3-Hydroxybutanoyl-CoA + NADP+ <=> Acetoacetyl-CoA + NADPH + H+ (R01976, EC 1.1.1.157). Catalysed by 3-hydroxybutyryl-CoA dehydrogenase: Clopa_1423.
  Acetoacetyl-CoA => Acetyl-CoA. 2 Acetyl-CoA <=> CoA + Acetoacetyl-CoA (R00238, EC 2.3.1.9). Catalysed by acetyl-CoA C-acetyltransferase: Clopa_2102, Clopa_3269, Clopa_4387.

Compounds on the reference map, across all species
Pyruvate; Acetyl-CoA; Oxaloacetate; Acetaldehyde; Catechol; Succinyl-CoA; Phenol; 4-Hydroxybenzoate; Benzoate; 2,3-Dihydroxybenzoate; 3,4-Dihydroxybenzoate; Acetoacetyl-CoA; Benzoyl-CoA; Glutaryl-CoA; Hydroquinone; 3-Hydroxybenzoate; 2-Hydroxy-2,4-pentadienoate; 2,5-Dihydroxybenzoate; 2-Hydroxymuconate semialdehyde; 3-Oxoadipate; Crotonoyl-CoA; Pimeloyl-CoA; (S)-3-Hydroxybutanoyl-CoA; 3-Carboxy-cis,cis-muconate; 2-Carboxy-2,5-dihydro-5-oxofuran-2-acetate; Benzene; Resorcinol; 2-Maleylacetate; 3-Oxoadipyl-CoA; Glutaconyl-1-CoA; cis,cis-Muconate; 2-Hydroxymuconate; 4-Methoxybenzoate; Benzene-1,2,4-triol; 4-Hydroxybenzoyl-CoA; gamma-Oxalocrotonate; 2-Oxo-2,3-dihydrofuran-5-acetate; 4-Hydroxy-2-oxopentanoate; 2-Pyrone-4,6-dicarboxylate; 3-Hydroxy-cis,cis-muconate; 4-Oxocyclohexanecarboxylate; cis-1,2-Dihydrobenzene-1,2-diol; 4-Carboxy-4-hydroxy-2-oxoadipate; (1E,3E)-4-Hydroxybuta-1,3-diene-1,2,4-tricarboxylate; trans-4-Hydroxycyclohexanecarboxylate; (1E)-4-Oxobut-1-ene-1,2,4-tricarboxylate; 3-Carboxy-2-hydroxymuconate semialdehyde; 4-Carboxy-2-hydroxymuconate semialdehyde; 3-Carboxy-2,5-dihydro-5-oxofuran-2-acetate; 2-Hydroxy-2-hydropyrone-4,6-dicarboxylate; Parapyruvate; 4-Methylene-2-oxoglutarate; (1R,6S)-1,6-Dihydroxycyclohexa-2,4-diene-1-carboxylate; Cyclohexa-1,5-diene-1-carbonyl-CoA; 2-Aminobenzenesulfonate; 3-Sulfocatechol; 3-Hydroxypimeloyl-CoA; 3-Oxopimeloyl-CoA; 6-Carboxyhex-2-enoyl-CoA; 6-Hydroxycyclohex-1-ene-1-carbonyl-CoA; Cyclohexa-2,5-diene-1-carbonyl-CoA; Cyclohexa-1,4-diene-1-carbonyl-CoA; Cyclohex-1-ene-1-carbonyl-CoA; 2-Hydroxycyclohexane-1-carbonyl-CoA; 2-Oxocyclohexane-1-carbonyl-CoA; 6-Oxocyclohex-1-ene-1-carbonyl-CoA; Cyclohexane-1-carboxylate; Cyclohexane-1-carbonyl-CoA; 5-Carboxy-2-pentenoyl-CoA; (S)-5-Oxo-2,5-dihydrofuran-2-acetate; 3,4-Didehydroadipyl-CoA; 3,4-Didehydroadipyl-CoA semialdehyde; 2,3-Epoxy-2,3-dihydrobenzoyl-CoA; 2,6-Dihydroxybenzoate; cis-4-Hydroxycyclohexane-1-carboxylate; 4-Oxocyclohex-2-ene-1-carboxylate; 4-Oxocyclohex-2,5-dienecarboxylate

The pathway described above: Benzoate degradation - Clostridium pasteurianum BC1
KEGG pathway cpas00362
Class: Metabolism > Xenobiotics biodegradation and metabolism

Related pathways
  Glycolysis / Gluconeogenesis; Citrate cycle (TCA cycle); Tyrosine metabolism; Phenylalanine metabolism; Aminobenzoate degradation; Folate biosynthesis
